One subsystem of EMBL GEMs Neisseria elongata subsp glycolytica ATCC 29315, a genome-scale metabolic model of Neisseria elongata subsp glycolytica ATCC 29315: 11 reactions and 9 genes.
The model file names no subsystems; reactions are grouped by the subsystem or pathway that their identifiers have in BiGG, VMH, KEGG or MetaCyc, so a group may be only a fragment of its pathway.

1. Formate-tetrahydrofolate ligase, EC 6.3.4.3
   ATP + Formate + 5,6,7,8-Tetrahydrofolate → 10-Formyltetrahydrofolate + ADP + Phosphate  (cytosol)
   Genes: WP_003771859.1

2. Methenyltetrahydrofolate cyclohydrolase, EC 3.5.4.9
   H2O + 5,10-Methenyltetrahydrofolate ⇌ 10-Formyltetrahydrofolate + H+  (cytosol)
   Genes: folD

3. Glycolaldehyde dehydrogenase, EC 1.2.1.21
   Glycolaldehyde + H2O + NAD+ → Glycolate + 2 H+ + NADH  (cytosol)
   Genes: WP_041961557.1

4. 2-amino-4-hydroxy-6-hydroxymethyldihydropteridine diphosphokinase
   ATP + 2 Amino 4 hydroxy 6 hydroxymethyl 7 8 dihydropteridine → AMP + H+ + 2 Amino 4 hydroxy 6 hydroxymethyl 7 8 dihydropteridine diphosphate  (cytosol)
   Genes: WP_003775464.1

5. Dihydropteroate synthase, EC 2.5.1.15
   4-Aminobenzoate + 2 Amino 4 hydroxy 6 hydroxymethyl 7 8 dihydropteridine diphosphate → Dihydropteroate + Diphosphate  (cytosol)
   Genes: WP_040665894.1

6. Methylenetetrahydrofolate dehydrogenase (NADP), EC 1.5.1.5
   5,10-Methylenetetrahydrofolate + NADP+ ⇌ 5,10-Methenyltetrahydrofolate + NADPH  (cytosol)
   Genes: folD

7. Tetrahydrofolate aminomethyltransferase, EC 2.1.2.10
   H2O + 5,10-Methenyltetrahydrofolate → 5-Formyltetrahydrofolate + H+  (cytosol)
   Genes: WP_003774247.1

8. 5 formethyltetrahydrofolate cyclo ligase, EC 6.3.3.2
   5-Formyltetrahydrofolate + ATP → ADP + 5,10-Methenyltetrahydrofolate + Phosphate  (cytosol)
   Genes: WP_003775556.1

9. 5 10 methylenetetrahydrofolatereductase  NADPH, EC 1.5.1.20
   2 H+ + 5,10-Methylenetetrahydrofolate + NADPH → 5-Methyltetrahydrofolate + NADP+  (cytosol)
   Genes: metF

10. Dihydrofolate reductase
   7,8-Dihydrofolate + NADP+ ⇌ NADPH + Folate  (cytosol)
   Genes: WP_003770175.1

11. Folate reductase, EC 1.5.1.3
   NADPH + Folate → 7,8-Dihydrofolate + NADP+  (cytosol)
   Genes: WP_003770175.1

Subsystem: Folate Metabolism